One subsystem of complete metabolite info (LewisLabUCSD/celegans_reconciliation), a genome-scale metabolic model of an organism or community that the file does not name: 3 reactions and 5 genes.

1. 3′,5′-cyclic-GMP phosphodiesterase, EC 3.1.4.35
   H2O [cytosol] + cyclic-GMP [cytosol] -> H+ [mitochondrion] + GMP [cytosol]
   Genes: (pde-5) or (pdl-1) or (pde-1) or (pde-4) or (pde-6)
   Note: proteins: C32E12.2, C27H5.1, T04D3.3, R153.1, Y95B8A.10

2. 3′,5′-cyclic-GMP phosphodiesterase, EC 3.1.4.35
   H2O [extracellular space] + cyclic-GMP [mitochondrion] -> H+ [cytosol] + GMP [cytosol]
   Genes: pdl-1
   Note: proteins: C27H5.1

3. 3′,5′-cyclic-GMP phosphodiesterase, EC 3.1.4.35
   H2O [mitochondrion] + cyclic-GMP [nucleus] -> H+ [cytosol] + GMP [mitochondrion]
   Genes: (pde-5) or (pdl-1) or (pde-1) or (pde-4) or (pde-6)
   Note: proteins: C32E12.2, C27H5.1, T04D3.3, R153.1, Y95B8A.10

Genes: pde-5, pdl-1, pde-1, pde-4, pde-6

Subsystem: Nucleotide interconversion, purine metabolism